Dimethyl Sulfoxide Electron Transfer (SMP0473580)

Organism: Escherichia coli APEC O1
Category: Metabolite Pathway / Metabolic
Propagated by homology from SMP0001906

Summary:
The pathway can start in various spots. First step in this case starts with NADH interacting with a menaquinone oxidoreductase resulting in the release of a NADH and a hydrogen Ion, at the same time in the inner membrane a menaquinone interacts with 2 electrons and 2 hydrogen ions thus releasing a menaquinol. This allows for 4 hydrogen ions to be transferred from the cytosol to the periplasmic space. The menaquinol then interacts with a dimethyl sulfoxide reductase resulting in the release of 2 hydrogen ion and 2 electrons. At the same time dimethyl sulfoxide and 2 hydrogen ions interact with the enzyme resulting in the release of a dimethyl sulfide and a water molecule, this reaction happening in the periplasmic space. The second set of reactions starts with a hydrogen interacting with a menaquinone oxidoreductase resulting in the release of two electrons being released into the inner membrane which then react with with 2 hydrogen ion and a menaquinone to produce a menaquinol. This menaquinol then reacts with a trimethylamine N-oxide reductase following the same steps as mentioned before. The third set of reactions starts with with formate interacting with a formate dehydrogenase-O resulting in a release of carbon dioxide and a hydrogen ion, this releases 2 electrons that interact with a menaquinone and two hydrogen ions. This releases a menaquinol which then reacts with a trimethylamine N-oxide reductase following the same steps as mentioned before

References:
PMID 7690854, PMID 9205837, PMID 9278503, PMID 8366049, PMID 8157582